Threonine and Lysine Metabolism in an organism or community that the file does not name
Subsystem of lane122s000515_shovill (franciscozorrilla/soil_auxo), a genome-scale metabolic model of an organism or community that the file does not name. It holds 10 reactions and 14 genes.
The model file names no subsystems; reactions are grouped by the subsystem or pathway that their identifiers have in BiGG, VMH, KEGG or MetaCyc, so a group may be only a fragment of its pathway.

1. Aspartate kinase (ASPK), EC 2.7.2.4
   L-Aspartate + ATP ⇌ 4-Phospho-L-aspartate + ADP  (cytosol)
   Genes: contig00001_1216 or contig00001_218 or contig00003_149

2. Aspartate-semialdehyde dehydrogenase (ASAD), EC 1.2.1.11
   L-Aspartate 4-semialdehyde + NADP+ + Phosphate ⇌ 4-Phospho-L-aspartate + H+ + NADPH  (cytosol)
   Genes: contig00001_1217

3. Diaminopimelate epimerase (DAPE), EC 5.1.1.7
   LL-2,6-Diaminoheptanedioate ⇌ Meso-2,6-Diaminoheptanedioate  (cytosol)
   Genes: contig00002_148

4. Diaminopimelate decarboxylase (DAPDC), EC 4.1.1.20
   Meso-2,6-Diaminoheptanedioate + H+ → CO2 + L-Lysine  (cytosol)
   Genes: contig00001_729

5. Lysine decarboxylase (LYSDC), EC 4.1.1.18
   H+ + L-Lysine → 1,5-Diaminopentane + CO2  (cytosol)
   Genes: contig00010_56

6. Homoserine dehydrogenase (NADPH) (HSDy), EC 1.1.1.3
   L-Homoserine + NADP+ ⇌ L-Aspartate 4-semialdehyde + H+ + NADPH  (cytosol)
   Genes: contig00002_157

7. Dihydrodipicolinate synthase (DHDPS)
   L-Aspartate 4-semialdehyde + Pyruvate → 2,3-Dihydrodipicolinate + 2 H2O + H+  (cytosol)
   Genes: contig00001_1215 or contig00003_211

8. Dihydrodipicolinate reductase (NADPH) (DHDPRy), EC 1.3.1.26
   2,3-Dihydrodipicolinate + H+ + NADPH → NADP+ + 2,3,4,5-Tetrahydrodipicolinate  (cytosol)
   Genes: contig00001_816

9. Homoserine kinase (HSK), EC 2.7.1.39
   ATP + L-Homoserine → ADP + H+ + O-Phospho-L-homoserine  (cytosol)
   Genes: contig00002_155

10. Threonine synthase (THRS), EC 4.2.3.1
   H2O + O-Phospho-L-homoserine → Phosphate + L-Threonine  (cytosol)
   Genes: contig00001_1063 or contig00002_156

Genes: contig00001_1217, contig00001_1216, contig00001_218, contig00003_149, contig00001_729, contig00002_148, contig00001_816, contig00001_1215, contig00003_211, contig00002_157, contig00002_155, contig00010_56, contig00001_1063, contig00002_156